A KEGG organism pathway
Organism: Cryptococcus deneoformans B-3501A (Eukaryotes > Fungi > Basidiomycetes > Tremellomycetes)
Genes are placed on KEGG's reference pathway by orthology. The organism may not use every step.

Reaction sequence 1
(1) UDP => dUDP. dUDP + Thioredoxin disulfide + H2O <=> Thioredoxin + UDP (R02018, EC 1.17.4.1). Catalysed by ribonucleoside-diphosphate reductase subunit M1: CNBE3330; ribonucleoside-diphosphate reductase subunit M2: CNBK0970, CNBK2010.
(2) dUDP <=> dUTP. ATP + dUDP <=> ADP + dUTP (R02331, EC 2.7.4.6). Catalysed by nucleoside-diphosphate kinase: CNBE2630, CNBJ3320.
(3) dUTP => dUMP. dUTP + H2O <=> dUMP + Diphosphate (R02100, EC 3.6.1.23). Catalysed by dUTP diphosphatase: CNBM1290.
(4) dUMP => dTMP. dUMP + 5,10-Methylenetetrahydrofolate <=> Dihydrofolate + dTMP (R02101, EC 2.1.1.45). Catalysed by thymidylate synthase: CNBJ2230.
(5) dTMP => dTDP. ATP + dTMP <=> ADP + dTDP (R02094, EC 2.7.4.9). Catalysed by dTMP kinase: CNBC2540.
(6) dTDP <=> dTTP. ATP + dTDP <=> ADP + dTTP (R02093, EC 2.7.4.6). Catalysed by nucleoside-diphosphate kinase: CNBE2630, CNBJ3320.

Reaction sequence 2
(1) L-Glutamine => Carbamoyl phosphate. 2 ATP + L-Glutamine + HCO3- + H2O <=> 2 ADP + Orthophosphate + L-Glutamate + Carbamoyl phosphate (R00575, EC 6.3.5.5). Catalysed by carbamoyl-phosphate synthase large subunit: CNBM1030; carbamoyl-phosphate synthase small subunit: CNBD5250; carbamoyl-phosphate synthase / aspartate carbamoyltransferase: CNBA5810.
(2) Carbamoyl phosphate => N-Carbamoyl-L-aspartate. Carbamoyl phosphate + L-Aspartate <=> Orthophosphate + N-Carbamoyl-L-aspartate (R01397, EC 2.1.3.2). Catalysed by carbamoyl-phosphate synthase / aspartate carbamoyltransferase: CNBA5810.
(3) N-Carbamoyl-L-aspartate <=> (S)-Dihydroorotate. (S)-Dihydroorotate + H2O <=> N-Carbamoyl-L-aspartate (R01993, EC 3.5.2.3). Catalysed by dihydroorotase: CNBA6930.
(4) (S)-Dihydroorotate <=> Orotate. (S)-Dihydroorotate + Quinone <=> Orotate + Hydroquinone (R01868, EC 1.3.5.2). Catalysed by dihydroorotate dehydrogenase: CNBC3060.
(5) Orotate + 5-Phospho-alpha-D-ribose 1-diphosphate <=> Orotidine 5'-phosphate. Orotidine 5'-phosphate + Diphosphate <=> Orotate + 5-Phospho-alpha-D-ribose 1-diphosphate (R01870, EC 2.4.2.10). Catalysed by orotate phosphoribosyltransferase: CNBG1020.
(6) Orotidine 5'-phosphate => UMP. Orotidine 5'-phosphate <=> UMP + CO2 (R00965, EC 4.1.1.23). Catalysed by orotidine-5'-phosphate decarboxylase: CNBI0310.

Reaction sequence 3
(1) UMP <=> UDP. ATP + UMP <=> ADP + UDP (R00158, EC 2.7.4.14). Catalysed by UMP-CMP kinase: CNBF4290.
(2) UDP <=> UTP. ATP + UDP <=> ADP + UTP (R00156, EC 2.7.4.6). Catalysed by nucleoside-diphosphate kinase: CNBE2630, CNBJ3320.
(3) UTP => CTP. ATP + UTP + Ammonia <=> ADP + Orthophosphate + CTP (R00571, EC 6.3.4.2). Catalysed by CTP synthase: CNBC7010. Alternatively: ATP + UTP + L-Glutamine + H2O <=> ADP + Orthophosphate + CTP + L-Glutamate (R00573, EC 6.3.4.2). Catalysed by CTP synthase: CNBC7010.
(4) CTP <=> CDP. ATP + CDP <=> ADP + CTP (R00570, EC 2.7.4.6). Catalysed by nucleoside-diphosphate kinase: CNBE2630, CNBJ3320.

Reaction sequence 4
(1) ADP => dADP. dADP + Thioredoxin disulfide + H2O <=> Thioredoxin + ADP (R02017, EC 1.17.4.1). Catalysed by ribonucleoside-diphosphate reductase subunit M1: CNBE3330; ribonucleoside-diphosphate reductase subunit M2: CNBK0970, CNBK2010.
(2) dADP => dATP. ATP + dADP <=> ADP + dATP (R01137, EC 2.7.4.6). Catalysed by nucleoside-diphosphate kinase: CNBE2630, CNBJ3320.
(3) New starting compound: GDP => dGDP. dGDP + Thioredoxin disulfide + H2O <=> GDP + Thioredoxin (R02019, EC 1.17.4.1). Catalysed by ribonucleoside-diphosphate reductase subunit M1: CNBE3330; ribonucleoside-diphosphate reductase subunit M2: CNBK0970, CNBK2010.
(4) dGDP => dGTP. ATP + dGDP <=> ADP + dGTP (R01857, EC 2.7.4.6). Catalysed by nucleoside-diphosphate kinase: CNBE2630, CNBJ3320.
(5) New starting compound: CDP => dCDP. dCDP + Thioredoxin disulfide + H2O <=> Thioredoxin + CDP (R02024, EC 1.17.4.1). Catalysed by ribonucleoside-diphosphate reductase subunit M1: CNBE3330; ribonucleoside-diphosphate reductase subunit M2: CNBK0970, CNBK2010.
(6) dCDP <=> dCTP. ATP + dCDP <=> ADP + dCTP (R02326, EC 2.7.4.6). Catalysed by nucleoside-diphosphate kinase: CNBE2630, CNBJ3320.
(7) New starting compound: UDP => dUDP. Reaction R02018 (CNBE3330, CNBK0970, CNBK2010), as in step 1 of reaction sequence 1.
(8) dUDP <=> dUTP. Reaction R02331 (CNBE2630, CNBJ3320), as in step 2 of reaction sequence 1.

Further reactions
  5,6-Dihydrouracil <=> 3-Ureidopropionate. 5,6-Dihydrouracil + H2O <=> 3-Ureidopropionate (R02269, EC 3.5.2.2). Catalysed by dihydropyrimidinase: CNBF3330.
  (R)-5,6-Dihydrothymine <=> (R)-3-Ureidoisobutyrate. (R)-5,6-Dihydrothymine + H2O <=> (R)-3-Ureidoisobutyrate (R03055, EC 3.5.2.2). Catalysed by dihydropyrimidinase: CNBF3330.
  3-Oxopropanoate => 3-Hydroxypropanoate. 3-Hydroxypropanoate + NADP+ <=> 3-Oxopropanoate + NADPH + H+ (R09289, EC 1.1.1.-). Catalysed by 3-hydroxy acid dehydrogenase / malonic semialdehyde reductase: CNBB4470, CNBC1730.
  Uracil => UMP. UMP + Diphosphate <=> Uracil + 5-Phospho-alpha-D-ribose 1-diphosphate (R00966, EC 2.4.2.9). Catalysed by uracil phosphoribosyltransferase: CNBE2020, CNBE2090.
  UMP => Uridine. UMP + H2O <=> Uridine + Orthophosphate (R00963, EC 3.1.3.5). Catalysed by 5'-nucleotidase: CNBF0830.
  Uridine => UMP. ATP + Uridine <=> ADP + UMP (R00964, EC 2.7.1.48). Catalysed by uridine kinase: CNBG2620.
  Uracil <=> Pseudouridine 5'-phosphate. Uracil + D-Ribose 5-phosphate <=> Pseudouridine 5'-phosphate + H2O (R01055, EC 4.2.1.70). Catalysed by pseudouridylate synthase / pseudouridine kinase: CNBL2450.
  Uridine => UMP. UTP + Uridine <=> UDP + UMP (R00967). Catalysed by uridine kinase: CNBG2620.
  Uridine => UMP. GTP + Uridine <=> GDP + UMP (R00968, EC 2.7.1.48). Catalysed by uridine kinase: CNBG2620.
  Uridine => UMP. ITP + Uridine <=> IDP + UMP (R00970). Catalysed by uridine kinase: CNBG2620.
  Uridine => UMP. dGTP + Uridine <=> dGDP + UMP (R01880). Catalysed by uridine kinase: CNBG2620.
  Uridine => UMP. dTTP + Uridine <=> dTDP + UMP (R02097). Catalysed by uridine kinase: CNBG2620.
  Uridine => UMP. dCTP + Uridine <=> dCDP + UMP (R02327). Catalysed by uridine kinase: CNBG2620.
  Uridine => UMP. dUTP + Uridine <=> dUDP + UMP (R02332). Catalysed by uridine kinase: CNBG2620.
  UDP => UMP. UDP + H2O <=> UMP + Orthophosphate (R00155, EC 3.6.1.5). Catalysed by Golgi apyrase: CNBF4410.
  dUMP => dUDP. ATP + dUMP <=> ADP + dUDP (R02098, EC 2.7.4.9). Catalysed by dTMP kinase: CNBC2540.
  dUMP => Deoxyuridine. dUMP + H2O <=> Deoxyuridine + Orthophosphate (R02102, EC 3.1.3.5, 3.1.3.89). Catalysed by 5'-nucleotidase: CNBF0830; 5'-deoxynucleotidase: CNBD1660.
  dTMP => Thymidine. dTMP + H2O <=> Thymidine + Orthophosphate (R01569, EC 3.1.3.5, 3.1.3.89). Catalysed by 5'-nucleotidase: CNBF0830; 5'-deoxynucleotidase: CNBD1660.
  dTDP => dTMP. dTDP + H2O <=> dTMP + Orthophosphate (R02092, EC 3.6.1.5). Catalysed by Golgi apyrase: CNBF4410.
  dTTP => dTDP. dTTP + H2O <=> dTDP + Orthophosphate (R02095, EC 3.6.1.5). Catalysed by Golgi apyrase: CNBF4410.
  UTP => UDP. UTP + H2O <=> UDP + Orthophosphate (R00159, EC 3.6.1.5). Catalysed by Golgi apyrase: CNBF4410.
  Cytosine => Uracil. Cytosine + H2O <=> Uracil + Ammonia (R00974, EC 3.5.4.1). Catalysed by cytosine/creatinine deaminase: CNBA5760.
  Cytidine => CMP. ATP + Cytidine <=> ADP + CMP (R00513, EC 2.7.1.48). Catalysed by uridine kinase: CNBG2620.
  CMP => Cytidine. CMP + H2O <=> Cytidine + Orthophosphate (R00511, EC 3.1.3.5). Catalysed by 5'-nucleotidase: CNBF0830.
  Cytidine => CMP. UTP + Cytidine <=> UDP + CMP (R00516). Catalysed by uridine kinase: CNBG2620.
  CMP <=> CDP. ATP + CMP <=> ADP + CDP (R00512, EC 2.7.4.14). Catalysed by UMP-CMP kinase: CNBF4290.
  CDP => CMP. CDP + H2O <=> CMP + Orthophosphate (R00514, EC 3.6.1.5). Catalysed by Golgi apyrase: CNBF4410.
  dCMP => dUMP. dCMP + H2O <=> dUMP + Ammonia (R01663, EC 3.5.4.12). Catalysed by dCMP deaminase: CNBB4760.
  dCMP => Deoxycytidine. dCMP + H2O <=> Deoxycytidine + Orthophosphate (R01664, EC 3.1.3.5, 3.1.3.89). Catalysed by 5'-nucleotidase: CNBF0830; 5'-deoxynucleotidase: CNBD1660.
  dCMP <=> dCDP. ATP + dCMP <=> ADP + dCDP (R01665, EC 2.7.4.14). Catalysed by UMP-CMP kinase: CNBF4290.
  2'-Deoxy-5-hydroxymethylcytidine-5'-diphosphate => 2'-Deoxy-5-hydroxymethylcytidine-5'-triphosphate. 2'-Deoxy-5-hydroxymethylcytidine-5'-diphosphate + ATP <=> 2'-Deoxy-5-hydroxymethylcytidine-5'-triphosphate + ADP (R00139, EC 2.7.4.6). Catalysed by nucleoside-diphosphate kinase: CNBE2630, CNBJ3320.
  Deoxycytidine => Deoxyuridine. Deoxycytidine + H2O <=> Deoxyuridine + Ammonia (R02485, EC 3.5.4.5). Catalysed by cytidine deaminase: CNBC2220.
  Cytidine => CMP. GTP + Cytidine <=> GDP + CMP (R00517, EC 2.7.1.48). Catalysed by uridine kinase: CNBG2620.
  Cytidine => CMP. dATP + Cytidine <=> dADP + CMP (R01548). Catalysed by uridine kinase: CNBG2620.
  Cytidine => Uridine. Cytidine + H2O <=> Uridine + Ammonia (R01878, EC 3.5.4.5). Catalysed by cytidine deaminase: CNBC2220.
  Cytidine => CMP. dGTP + Cytidine <=> dGDP + CMP (R02091). Catalysed by uridine kinase: CNBG2620.
  Cytidine => CMP. dCTP + Cytidine <=> dCDP + CMP (R02371). Catalysed by uridine kinase: CNBG2620.
  Cytidine => CMP. dUTP + Cytidine <=> dUDP + CMP (R02372). Catalysed by uridine kinase: CNBG2620.
  CTP => CDP. CTP + H2O <=> CDP + Orthophosphate (R00569, EC 3.6.1.5). Catalysed by Golgi apyrase: CNBF4410.
  5-Methylcytosine => Thymine. 5-Methylcytosine + H2O <=> Thymine + Ammonia (R01411, EC 3.5.4.1). Catalysed by cytosine/creatinine deaminase: CNBA5760.
  Pseudouridine => Pseudouridine 5'-phosphate. ATP + Pseudouridine <=> ADP + Pseudouridine 5'-phosphate (R03315, EC 2.7.1.83). Catalysed by pseudouridylate synthase / pseudouridine kinase: CNBL2450.

This pathway is Pyrimidine metabolism - Cryptococcus deneoformans B-3501A.
KEGG pathway cnb00240
Class: Metabolism > Nucleotide metabolism

Modules complete in this genome
  De novo pyrimidine biosynthesis, glutamine (+ PRPP) => UMP (M00051)
  Pyrimidine ribonucleotide biosynthesis, UMP => UDP/UTP,CDP/CTP (M00052)
  Deoxyribonucleotide biosynthesis, ADP/GDP/CDP/UDP => dATP/dGTP/dCTP/dUTP (M00053)
  Pyrimidine deoxyribonucleotide biosynthesis, UDP => dTTP (M00938)
